Histidine Biosynthesis in Leifsonia xyli subsp. xyli str. CTCB07
Subsystem of Leifsonia xyli subsp. xyli str. CTCB07 SEED model (ModelSEED/ProjectNotebooks), a genome-scale metabolic model of Leifsonia xyli subsp. xyli str. CTCB07. It holds 9 reactions and 10 genes.

- 2-Oxoglutarate + L-histidinol-phosphate <-> L-Glutamate + imidazole acetol-phosphate in the cytosol. 5-Amino-2-oxopentanoate:2-oxoglutarate aminotransferase (EC 2.6.1.9), encoded by peg.2008 or peg.622.
- H2O + L-histidinol-phosphate -> Phosphate + H+ + L-Histidinol in the cytosol. L-Histidinol-phosphate phosphohydrolase (EC 3.1.3.15), encoded by peg.791.
- NAD + L-Histidinol <-> NADH + H+ + L-Histidinal in the cytosol. L-Histidinol:NAD+ oxidoreductase (EC 1.1.1.23), encoded by peg.417.
- H2O + NAD + L-Histidinal <-> NADH + 2 H+ + L-Histidine in the cytosol. L-Histidinal:NAD+ oxidoreductase (EC 1.1.1.23), encoded by peg.417.
- ATP + PRPP -> PPi + Phosphoribosyl-ATP in the cytosol. 1-(5-Phospho-D-ribosyl)-ATP:pyrophosphate phosphoribosyl-transferase (EC 2.4.2.17), encoded by peg.490.
- H2O + Phosphoribosyl-ATP -> PPi + Phosphoribosyl-AMP in the cytosol. Phosphoribosyl-ATP pyrophosphohydrolase (EC 3.6.1.31), encoded by peg.489 and peg.492.
- H2O + Phosphoribosyl-AMP <-> phosphoribosylformiminoaicar-phosphate in the cytosol. 1-(5-phospho-D-ribosyl)-AMP 1,6-hydrolase (EC 3.5.4.19), encoded by peg.489 and peg.492.
- L-Glutamine + phosphoribulosylformimino-AICAR-phosphate -> L-Glutamate + H+ + D-erythro-imidazol-glycerol-phosphate + AICAR in the cytosol. Imidazole-glycerol-3-phosphate synthase (EC 2.4.2.-), encoded by peg.491 and peg.620.
- D-erythro-imidazol-glycerol-phosphate -> H2O + imidazole acetol-phosphate in the cytosol. D-erythro-1-(Imidazol-4-yl)glycerol 3-phosphate hydro-lyase (EC 4.2.1.19), encoded by peg.621.